Anaplerotic Reactions in Alistipes timonensis JC136 DSM 25383
Subsystem of EMBL GEMs Alistipes timonensis JC136 DSM 25383, a genome-scale metabolic model of Alistipes timonensis JC136 DSM 25383. It holds 3 reactions and 2 genes.
The model file names no subsystems; reactions are grouped by the subsystem or pathway that their identifiers have in BiGG, VMH, KEGG or MetaCyc, so a group may be only a fragment of its pathway.

reaction | equation | compartment | EC | gene rule | PMID
Malic enzyme (NAD) | L-Malate + NAD+ => CO2 + NADH + Pyruvate | cytosol | 1.1.1.39 | BLU78_RS03280 | -
Malic enzyme (NADP) | L-Malate + NADP+ => CO2 + NADPH + Pyruvate | cytosol | 1.1.1.40 | BLU78_RS03280 | -
Phosphoenolpyruvate carboxykinase | ATP + Oxaloacetate => ADP + CO2 + Phosphoenolpyruvate | cytosol | 4.1.1.49 | pckA | -

Genes: BLU78_RS03280, pckA